Pyruvate metabolism - Chlamydia trachomatis RC-J/943
KEGG pathway ctcj00620
Organism: Chlamydia trachomatis RC-J/943 (Prokaryotes > Bacteria > Chlamydiota > Chlamydia)
Genes are placed on KEGG's reference pathway by orthology. The organism may not use every step.
Class: Metabolism > Carbohydrate metabolism

[Pyruvate oxidation, pyruvate => acetyl-CoA (module M00307, complete in this genome)]
(1) Pyruvate + Thiamin diphosphate => 2-(alpha-Hydroxyethyl)thiamine diphosphate. Pyruvate + Thiamin diphosphate <=> 2-(alpha-Hydroxyethyl)thiamine diphosphate + CO2 (R00014, EC 1.2.4.1). Catalysed by pyruvate dehydrogenase E1 component subunit alpha: CTRC943_01255; pyruvate dehydrogenase E1 component subunit beta: CTRC943_01260.
(2) 2-(alpha-Hydroxyethyl)thiamine diphosphate + Enzyme N6-(lipoyl)lysine <=> [Dihydrolipoyllysine-residue acetyltransferase] S-acetyldihydrolipoyllysine + Thiamin diphosphate (R03270, EC 1.2.4.1). Catalysed by pyruvate dehydrogenase E1 component subunit alpha: CTRC943_01255; pyruvate dehydrogenase E1 component subunit beta: CTRC943_01260.
(3) [Dihydrolipoyllysine-residue acetyltransferase] S-acetyldihydrolipoyllysine <=> Acetyl-CoA + Enzyme N6-(dihydrolipoyl)lysine. Acetyl-CoA + Enzyme N6-(dihydrolipoyl)lysine <=> CoA + [Dihydrolipoyllysine-residue acetyltransferase] S-acetyldihydrolipoyllysine (R02569, EC 2.3.1.12). Catalysed by pyruvate dehydrogenase E2 component (dihydrolipoyllysine-residue acetyltransferase): CTRC943_01265.
  Alternative to steps 1-3: Pyruvate => Acetyl-CoA. Pyruvate + CoA + NAD+ <=> Acetyl-CoA + CO2 + NADH + H+ (R00209, EC 1.2.1.104). Catalysed by pyruvate dehydrogenase E1 component subunit alpha: CTRC943_01255; pyruvate dehydrogenase E1 component subunit beta: CTRC943_01260; dihydrolipoyl dehydrogenase: CTRC943_02920; pyruvate dehydrogenase E2 component (dihydrolipoyllysine-residue acetyltransferase): CTRC943_01265.
(4) Enzyme N6-(dihydrolipoyl)lysine <=> Enzyme N6-(lipoyl)lysine. Enzyme N6-(dihydrolipoyl)lysine + NAD+ <=> Enzyme N6-(lipoyl)lysine + NADH + H+ (R07618, EC 1.8.1.4). Catalysed by dihydrolipoyl dehydrogenase: CTRC943_02920.

[Further reactions]
  Oxaloacetate <=> (S)-Malate. (S)-Malate + NAD+ <=> Oxaloacetate + NADH + H+ (R00342, EC 1.1.1.37). Catalysed by malate dehydrogenase: CTRC943_01955.
  Phosphoenolpyruvate => Pyruvate. ATP + Pyruvate <=> ADP + Phosphoenolpyruvate (R00200, EC 2.7.1.40). Catalysed by pyruvate kinase: CTRC943_01715.
  Acetyl-CoA => Malonyl-CoA. ATP + Acetyl-CoA + HCO3- <=> ADP + Orthophosphate + Malonyl-CoA (R00742, EC 6.4.1.2). Catalysed by acetyl-CoA carboxylase, biotin carboxylase subunit: CTRC943_00640; acetyl-CoA carboxylase carboxyl transferase subunit alpha: CTRC943_01360; acetyl-CoA carboxylase carboxyl transferase subunit beta: CTRC943_01500; acetyl-CoA carboxylase biotin carboxyl carrier protein: CTRC943_00635.
  Phosphoenolpyruvate => Pyruvate. Nucleoside triphosphate + Pyruvate <=> NDP + Phosphoenolpyruvate (R02320, EC 2.7.1.40). Catalysed by pyruvate kinase: CTRC943_01715.
  Oxaloacetate <=> Phosphoenolpyruvate. GTP + Oxaloacetate <=> GDP + Phosphoenolpyruvate + CO2 (R00431, EC 4.1.1.32). Catalysed by phosphoenolpyruvate carboxykinase (GTP): CTRC943_03750.
  Oxaloacetate <=> Phosphoenolpyruvate. ITP + Oxaloacetate <=> IDP + Phosphoenolpyruvate + CO2 (R00726, EC 4.1.1.32). Catalysed by phosphoenolpyruvate carboxykinase (GTP): CTRC943_03750.

[Compounds on the reference map, across all species]
Pyruvate; Acetyl-CoA; Acetate; Oxaloacetate; Succinate; Formate; Thiamin diphosphate; Phosphoenolpyruvate; Malonyl-CoA; Acetaldehyde; Fumarate; (S)-Malate; (S)-Lactate; Acetyl phosphate; (R)-Lactate; Acetoacetyl-CoA; (S)-Lactaldehyde; Ethanol; Methylglyoxal; (R)-Lactaldehyde; (R)-2-Hydroxybutane-1,2,4-tricarboxylate; (R)-2-Ethylmalate; alpha-Isopropylmalate; Acetylenedicarboxylate; (R)-S-Lactoylglutathione; 2-Hydroxyethylenedicarboxylate; 2-(alpha-Hydroxyethyl)thiamine diphosphate; Acetyl adenylate; 2-Propylmalate; Enzyme N6-(lipoyl)lysine; Enzyme N6-(dihydrolipoyl)lysine; [Dihydrolipoyllysine-residue acetyltransferase] S-acetyldihydrolipoyllysine

[Modules complete in this genome]
  Pyruvate oxidation, pyruvate => acetyl-CoA (M00307)

[Related pathways]
  Glycolysis / Gluconeogenesis; Citrate cycle (TCA cycle); Fatty acid biosynthesis; Alanine, aspartate and glutamate metabolism; Glycine, serine and threonine metabolism; Valine, leucine and isoleucine biosynthesis; Lysine biosynthesis; Glyoxylate and dicarboxylate metabolism; Propanoate metabolism; Nicotinate and nicotinamide metabolism
